Cardiolipin Biosynthesis CL(20:5(5Z,8Z,11Z,14Z,17Z)/18:2(9Z,12Z)/22:5(7Z,10Z,13Z,16Z,19Z)/22:5(4Z,7Z,10Z,13Z,16Z)) (SMP0243211)

Organism: Homo sapiens
Category: Metabolite Pathway / Metabolic

Summary
Cardiolipin (CL) is an important component of the inner mitochondrial membrane where it constitutes about 20% of the total lipid composition. It is essential for the optimal function of numerous enzymes that are involved in mitochondrial energy metabolism (Wikipedia). Cardiolipin biosynthesis occurs mainly in the mitochondria, but there also exists an alternative synthesis route for CDP-diacylglycerol that takes place in the endoplasmic reticulum. This second route may supplement this pathway. All membrane-localized enzymes are coloured dark green in the image. First, dihydroxyacetone phosphate (or glycerone phosphate) from glycolysis is used by the cytosolic enzyme glycerol-3-phosphate dehydrogenase [NAD(+)] to synthesize sn-glycerol 3-phosphate. Second, the mitochondrial outer membrane enzyme glycerol-3-phosphate acyltransferase esterifies an acyl-group to the sn-1 position of sn-glycerol 3-phosphate to form 1-acyl-sn-glycerol 3-phosphate (lysophosphatidic acid or LPA). Third, the enzyme 1-acyl-sn-glycerol-3-phosphate acyltransferase converts LPA into phosphatidic acid (PA or 1,2-diacyl-sn-glycerol 3-phosphate) by esterifying an acyl-group to the sn-2 position of the glycerol backbone. PA is then transferred to the inner mitochondrial membrane to continue cardiolipin synthesis. Fourth, magnesium-dependent phosphatidate cytidylyltransferase catalyzes the conversion of PA into CDP-diacylglycerol. Fifth, CDP-diacylglycerol--glycerol-3-phosphate 3-phosphatidyltransferase synthesizes phosphatidylglycerophosphate (PGP). Sixth, phosphatidylglycerophosphatase and protein-tyrosine phosphatase dephosphorylates PGP to form phosphatidylglycerol (PG). Last, cardiolipin synthase catalyzes the synthesis of cardiolipin by transferring a phosphatidyl group from a second CDP-diacylglycerol to PG. It requires a divalent metal cation cofactor.

Reactions among these elements
1. Dihydroxyacetone phosphate + NADH => Glycerol 3-phosphate + NAD; catalysed by Glycerol-3-phosphate dehydrogenase [NAD(+)], cytoplasmic (GPD1)
2. Eicosapentaenoyl-CoA + Glycerol 3-phosphate => Coenzyme A + LysoPA(20:5(5Z,8Z,11Z,14Z,17Z)/0:0); catalysed by Glycerol-3-phosphate acyltransferase (GPAM)

Proteins
Glycerol-3-phosphate dehydrogenase [NAD(+)], cytoplasmic (GPD1, P21695); 1-Acyl-sn-glycerol-3-phosphate acyltransferase epsilon (AGPAT5, Q9NUQ2); Phosphatidate cytidylyltransferase 2 (CDS2, O95674); CDP-diacylglycerol--glycerol-3-phosphate 3-phosphatidyltransferase, mitochondrial (PGS1, Q32NB8); Phosphatidylglycerophosphatase and protein-tyrosine phosphatase 1 (PTPMT1, Q8WUK0); Cardiolipin synthase (CRLS1, Q9UJA2); Glycerol-3-phosphate acyltransferase

Genes in the diagram
GPAM

Metabolites
CDP-DG(22:5(7Z,10Z,13Z,16Z,19Z)/22:5(4Z,7Z,10Z,13Z,16Z)); Coenzyme A; Cytidine monophosphate; Cytidine triphosphate; Dihydroxyacetone phosphate; Eicosapentaenoyl-CoA; Glycerol 3-phosphate; Hydrogen Ion; Linoleoyl-CoA; LysoPA(20:5(5Z,8Z,11Z,14Z,17Z)/0:0); NAD; NADH; PA(20:5(5Z,8Z,11Z,14Z,17Z)/18:2(9Z,12Z)); PG(16:0/16:0); Phosphate; Pyrophosphate; Water

References
PMID 16678169, PMID 21173190, PMID 22409430, PMID 18238778, PMID 16460752, PMID 24549054, PMID 7772607, PMID 14702039, PMID 17974005